One subsystem of AGORA2 Bacillus cereus VD156, a genome-scale metabolic model of Bacillus cereus VD156, version 2.01: 3 reactions and 3 genes.

1. 4-oxalocrotonate tautomerase, EC 5.3.2.6
   2-Hydroxymuconate <-> 4-Oxalocrotonate  (cytosol)
   Genes: IK7_RS01020
   MetaNetX MNXR59574

2. 1,2-dihydrodihydroxybenzoate dehydrogenase, EC 1.3.1.25
   cis-1,2-dihydroxycyclohexa-3,5-diene-1-carboxylate + NAD+ -> Catechol + CO2 + H+ + NADH  (cytosol)
   Genes: WP_001048430.1
   MetaNetX MNXR989

3. 4-carboxymuconolactone decarboxylase, EC 4.1.1.44
   2-Carboxy-2,5-dihydro-5-oxofuran-2-acetate + H+ -> 5-Oxo-4,5-dihydrofuran-2-acetate + CO2  (cytosol)
   Genes: WP_000447789.1
   MetaNetX MNXR228

Genes: IK7_RS01020, WP_001048430.1, WP_000447789.1

Subsystem: Benzoate degradation